L-serine degradation in an organism or community that the file does not name
Subsystem of 380_genome (pavan-kumar-s/community_modelling), a genome-scale metabolic model of an organism or community that the file does not name. It holds 3 reactions and 2 genes.

1. L-serine ammonia-lyase, EC 4.3.1.19, 4.2.1.16
   L-Serine => Pyruvate + NH3  (cytosol)
   Genes: NODE_4_399063_398209 and NODE_7_151465_152532

2. L-Serine hydro-lyase (deaminating), EC 4.3.1.17, 4.2.1.13
   L-Serine <=> H2O + Dehydroalanine  (cytosol)
   Genes: NODE_4_399063_398209 and NODE_7_151465_152532

3. 2-Aminoacrylate aminohydrolase, EC 4.3.1.17, 4.2.1.13
   H2O + Dehydroalanine => Pyruvate + NH3  (cytosol)
   Genes: NODE_4_399063_398209 and NODE_7_151465_152532